Heriocheircanceri (maureencarey/paradigm): Methionine Metabolism
Organism: an organism or community that the file does not name
3 reactions and 1 gene.
The model file names no subsystems; reactions are grouped by the subsystem or pathway that their identifiers have in BiGG, VMH, KEGG or MetaCyc, so a group may be only a fragment of its pathway.

reaction | equation | compartment | EC | gene rule | PMID
Diphthine synthase | S-Adenosyl-L-methionine + 2 3 Carboxy 3 aminopropyl L histidine → S-Adenosyl-L-homocysteine + 2 3 Carboxy 3 methylammonio propyl L histidine + H+ | cytosol | 2.1.1.98 | A0H76_1355-t39_1-p1 | -
O succinylhomoserine lyase  H2S | Hydrogen sulfide + O-Succinyl-L-homoserine → L-Homocysteine + Succinate | cytosol | 2.5.1.-, 2.5.1.48 | - | -
Methionine g lyase | H2O + L-Methionine → 2-Oxobutanoate + Methanethiol + Ammonium | cytosol | 4.4.1.11 | - | -